Cardiolipin Biosynthesis CL(15:0/a-17:0/22:0/i-22:0) (PW306357)

Organism: Mus musculus
Category: Metabolic
Propagated by homology from PW224386

Description
Cardiolipin (CL) is an important component of the inner mitochondrial membrane where it constitutes about 20% of the total lipid composition. It is essential for the optimal function of numerous enzymes that are involved in mitochondrial energy metabolism (Wikipedia). Cardiolipin biosynthesis occurs mainly in the mitochondria, but there also exists an alternative synthesis route for CDP-diacylglycerol that takes place in the endoplasmic reticulum. This second route may supplement this pathway. All membrane-localized enzymes are coloured dark green in the image. First, dihydroxyacetone phosphate (or glycerone phosphate) from glycolysis is used by the cytosolic enzyme glycerol-3-phosphate dehydrogenase [NAD(+)] to synthesize sn-glycerol 3-phosphate. Second, the mitochondrial outer membrane enzyme glycerol-3-phosphate acyltransferase esterifies an acyl-group to the sn-1 position of sn-glycerol 3-phosphate to form 1-acyl-sn-glycerol 3-phosphate (lysophosphatidic acid or LPA). Third, the enzyme 1-acyl-sn-glycerol-3-phosphate acyltransferase converts LPA into phosphatidic acid (PA or 1,2-diacyl-sn-glycerol 3-phosphate) by esterifying an acyl-group to the sn-2 position of the glycerol backbone. PA is then transferred to the inner mitochondrial membrane to continue cardiolipin synthesis. Fourth, magnesium-dependent phosphatidate cytidylyltransferase catalyzes the conversion of PA into CDP-diacylglycerol. Fifth, CDP-diacylglycerol--glycerol-3-phosphate 3-phosphatidyltransferase synthesizes phosphatidylglycerophosphate (PGP). Sixth, phosphatidylglycerophosphatase and protein-tyrosine phosphatase dephosphorylates PGP to form phosphatidylglycerol (PG). Last, cardiolipin synthase catalyzes the synthesis of cardiolipin by transferring a phosphatidyl group from a second CDP-diacylglycerol to PG. It requires a divalent metal cation cofactor.

Reactions among these elements
1. Dihydroxyacetone phosphate + NADH => Glycerol 3-phosphate + NAD; catalyst: Glycerol-3-phosphate dehydrogenase [NAD(+)], cytoplasmic (Gpd1)
2. CDP-DG(15:0/15:0) + Glycerol 3-phosphate => PGP(15:0/15:0) + Cytidine monophosphate; catalyst: CDP-diacylglycerol--glycerol-3-phosphate 3-phosphatidyltransferase, mitochondrial

Proteins
Glycerol-3-phosphate dehydrogenase [NAD(+)], cytoplasmic (Gpd1, P13707); Glycerol-3-phosphate dehydrogenase [NAD(+)], cytoplasmic (Gpd1, Q5DTS5); 1-Acyl-sn-glycerol-3-phosphate acyltransferase epsilon (Agpat5, Q9D1E8); 1-acyl-sn-glycerol-3-phosphate acyltransferase epsilon (Agpat5, Q8CGN6); Phosphatidate cytidylyltransferase 2 (Cds2, Q99L43); Phosphatidate cytidylyltransferase 2 (Cds2, Q6NSU1); CDP-diacylglycerol--glycerol-3-phosphate 3-phosphatidyltransferase, mitochondrial (Pgs1, Q8BHF7); CDP-diacylglycerol--glycerol-3-phosphate 3-phosphatidyltransferase, mitochondrial (Pgs1, Q8R4R7); Phosphatidylglycerophosphatase and protein-tyrosine phosphatase 1 (Ptpmt1, Q66GT5); Phosphatidylglycerophosphatase and protein-tyrosine phosphatase 1 (Ptpmt1, Q9D622); Glycerol-3-phosphate acyltransferase; Cardiolipin synthase

Genes in the diagram
Gpam, Crls1

Metabolites
CDP-DG(15:0/15:0); Coenzyme A; Cytidine monophosphate; Cytidine triphosphate; Dihydroxyacetone phosphate; Glycerol 3-phosphate; Hydrogen Ion; LysoPA(15:0/0:0); NAD; NADH; Oleoyl-CoA; PA(15:0/15:0); PG(16:0/16:0); PGP(15:0/15:0); Phosphate; Pyrophosphate; Tetradecanoyl-CoA ; Water